Oxidative Phosphorylation in Bifidobacterium longum
Subsystem of Bifidobacterium longum longum ATCC 55813 (cgj-tang/MAMBO_MCMC_run), a genome-scale metabolic model of Bifidobacterium longum. It holds 7 reactions and 7 genes.
The model file names no subsystems; reactions are grouped by the subsystem or pathway that their identifiers have in BiGG, VMH, KEGG or MetaCyc, so a group may be only a fragment of its pathway.

- ATP [cytosol] + calcium(2+) [extracellular] + H2O [cytosol] -> ADP [cytosol] + calcium(2+) [cytosol] + H+ [cytosol] + phosphate [cytosol]. calcium transport via ABC system (EC 3.6.3, 3.6.3.8), no gene assigned.
- (S)-lactate + Ubiquinone-8 -> pyruvate + Ubiquinol-8 in the cytosol. L-Lactate dehydrogenase (ubiquinone) (EC 1.1.2.3), encoded by 0000000.0.peg.1212 or 0000000.0.peg.1331.
- (S)-lactate + Menaquinone 8 -> Menaquinol 8 + pyruvate in the cytosol. L-Lactate dehydrogenase (menaquinone) (EC 1.1.2.3), encoded by 0000000.0.peg.1212 or 0000000.0.peg.1331.
- FADH2 + Ubiquinone-8 <-> FAD + Ubiquinol-8 in the cytosol. succinate dehyrdogenase (EC 1.3.99.1), encoded by 0000000.0.peg.411 and 0000000.0.peg.412.
- 2 H+ [extracellular] + NADH [cytosol] + NADP+ [cytosol] -> 2 H+ [cytosol] + NAD+ [cytosol] + NADPH [cytosol]. NAD(P) transhydrogenase (EC 1.6.1.1), encoded by 0000000.0.peg.321 and 0000000.0.peg.322 and 0000000.0.peg.323.
- Fumarate + Ubiquinol-8 -> Ubiquinone-8 + Succinate in the cytosol. fumarate reductase (EC 1.3.99.1), no gene assigned.
- Ubiquinone-8 + Succinate -> Fumarate + Ubiquinol-8 in the cytosol. succinate dehydrogenase (irreversible) (EC 1.3.5.2), encoded by 0000000.0.peg.411 and 0000000.0.peg.412.

Genes: 0000000.0.peg.1212, 0000000.0.peg.1331, 0000000.0.peg.411, 0000000.0.peg.412, 0000000.0.peg.321, 0000000.0.peg.322, 0000000.0.peg.323